Taurine and hypotaurine metabolism in Staphylococcus caprae
Subsystem of 29380.14 (emmamglass/ProbioticsAndWomensHealth), a genome-scale metabolic model of Staphylococcus caprae. It holds 5 reactions and 4 genes.
The model file names no subsystems; reactions are grouped by the subsystem or pathway that their identifiers have in BiGG, VMH, KEGG or MetaCyc, so a group may be only a fragment of its pathway.
The model names genes by KEGG entries, such as scar:DWB96_11590. These are probably homologs, not this organism's own genes.

- Phosphate + Acetyl-CoA <-> CoA + Acetylphosphate in the cytosol. Acetyl-Coa:Phosphate Acetyltransferase (EC 2.3.1.8), encoded by scar:DWB96_11590.
- ATP + Acetate <-> ADP + Acetylphosphate in the cytosol. Acetate Kinase (Ec:2.7.2.1) (EC 2.7.2.15), encoded by scar:DWB96_05840.
- H+ + 3-Sulfinoalanine -> Hypotaurine + CO2 in the cytosol. 3-Sulfino-L-alanine carboxy-lyase (EC 4.1.1.15, 4.1.1.29), encoded by vni:VIBNI_A2557.
- H+ + L-Cysteate -> CO2 + Taurine in the cytosol. 3-Sulfo-L-Alanine Carboxy-Lyase (Taurine-Forming) (EC 4.1.1.-, 4.1.1.15, 4.1.1.29), encoded by vni:VIBNI_A2557.
- Taurine + (5-L-Glutamyl)-peptide <-> 5-Glutamyl-taurine + Peptide in the cytosol. (5-L-Glutamyl)-Peptide:Taurine 5-Glutamyltransferase (EC 2.3.2.2), encoded by scar:DWB96_02160.

Genes: scar:DWB96_11590, scar:DWB96_02160, vni:VIBNI_A2557, scar:DWB96_05840